AGORA2 Helicobacter pylori Hp H 27: Respiration
Organism: Helicobacter pylori Hp H 27
6 reactions and 6 genes.
Reactions are grouped by the subsystem they have in other AGORA2 strains.

- ADP [cytoplasm] + 4 proton [periplasm] + hydrogenphosphate [cytoplasm] → ATP [cytoplasm] + Water [cytoplasm] + 3 proton [cytoplasm]. ATP synthase (four protons for one ATP), periplasmatic, no gene assigned.
- 2 Ferrocytochrome C + 2 proton + 0.5 O2 → 2 Ferricytochrome c + Water in the cytoplasm. cytochrome-c oxidase (2 protons) (EC 1.9.3.1), encoded by AYS45_RS01785 or AYS45_RS01780 or AYS45_RS01775 or AYS45_RS01770.
- 4 proton [cytoplasm] + Menaquinol 8 [cytoplasm] + 0.5 O2 [cytoplasm] → Water [cytoplasm] + 4 proton [periplasm] + Menaquinone 8 [cytoplasm]. Cytochrome oxidase, proton pump (Menaquinol), periplasmatic, no gene assigned.
- 2 Fe2+ + proton + Nicotinamide adenine dinucleotide ⇌ 2 Fe3+ + Nicotinamide adenine dinucleotide - reduced in the cytoplasm. Fe2 NAD oxidoreductase, encoded by AYS45_RS04320.
- proton + Nicotinamide adenine dinucleotide - reduced + Riboflavin → Nicotinamide adenine dinucleotide + Reduced riboflavin in the cytoplasm. flavin reductase (NAD) (EC 1.5.1.36, 1.5.1.41), encoded by AYS45_RS05725.
- 4.5 proton [cytoplasm] + Nicotinamide adenine dinucleotide - reduced [cytoplasm] + Ubiquinone-8 [cytoplasm] → 3.5 proton [periplasm] + Nicotinamide adenine dinucleotide [cytoplasm] + Ubiquinol-8 [cytoplasm]. NADH dehydrogenase (ubiquinone-8 & 3.5 protons), periplasmatic, no gene assigned.

Genes: AYS45_RS01785, AYS45_RS01780, AYS45_RS01775, AYS45_RS01770, AYS45_RS04320, AYS45_RS05725